One subsystem of AGORA2 Salmonella enterica subsp enterica serovar Poona str 2010K 2244, a genome-scale metabolic model of Salmonella enterica subsp enterica serovar Poona str 2010K 2244, version 2.01: 1089 reactions (part 2 of 6).

reaction | equation | compartment | EC | gene rule | PMID
Acetyl 4-Aminobenzoylglycine diffusion extracellular to periplasm | Acetyl 4-Aminobenzoylglycine [extracellular space] <=> Acetyl 4-Aminobenzoylglycine [periplasm] | several | - | - | -
acetate diffusion extracellular to periplasm | Acetate [extracellular space] <=> Acetate [periplasm] | several | - | - | -
acetate transporter, periplasmatic | Acetate [periplasm] <=> Acetate [cytosol] | several | - | - | -
Adenine diffusion extracellular to periplasm | Adenine [extracellular space] <=> Adenine [periplasm] | several | - | - | -
Adenosine diffusion extracellular to periplasm | Adenosine [extracellular space] <=> Adenosine [periplasm] | several | - | - | -
Adenosine Transport Cnt3, periplasmatic | Adenosine [periplasm] + H+ [periplasm] <=> Adenosine [cytosol] + H+ [cytosol] | several | - | - | -
Adenosylcobalamin diffusion extracellular to periplasm | Adenosylcobalamin [extracellular space] <=> Adenosylcobalamin [periplasm] | several | - | - | -
2-Oxoglutarate diffusion extracellular to periplasm | 2-Oxoglutarate [extracellular space] <=> 2-Oxoglutarate [periplasm] | several | - | - | -
2-oxoglutarate reversible transport via symport, periplasmatic | 2-Oxoglutarate [periplasm] + H+ [periplasm] <=> 2-Oxoglutarate [cytosol] + H+ [cytosol] | several | - | - | -
L-alanyl-L-aspartate diffusion extracellular to periplasm | L-alanyl-L-aspartate [extracellular space] <=> L-alanyl-L-aspartate [periplasm] | several | - | - | -
L-alanyl-L-aspartate transport via ABC system, periplasmatic | L-alanyl-L-aspartate [periplasm] + ATP [cytosol] + H2O [cytosol] => ADP [cytosol] + L-alanyl-L-aspartate [cytosol] + H+ [cytosol] + phosphate [cytosol] | several | - | - | -
L-alanyl-L-glutamine diffusion extracellular to periplasm | L-alanyl-L-glutamine [extracellular space] <=> L-alanyl-L-glutamine [periplasm] | several | - | - | -
L-alanyl-L-glutamine transport via ABC system, periplasmatic | L-alanyl-L-glutamine [periplasm] + ATP [cytosol] + H2O [cytosol] => ADP [cytosol] + L-alanyl-L-glutamine [cytosol] + H+ [cytosol] + phosphate [cytosol] | several | - | - | -
L-alanyl-L-glutamate diffusion extracellular to periplasm | L-alanyl-L-glutamate [extracellular space] <=> L-alanyl-L-glutamate [periplasm] | several | - | - | -
L-alanyl-L-glutamate transport via ABC system, periplasmatic | L-alanyl-L-glutamate [periplasm] + ATP [cytosol] + H2O [cytosol] => ADP [cytosol] + L-alanyl-L-glutamate [cytosol] + H+ [cytosol] + phosphate [cytosol] | several | - | - | -
L-alanylglycine diffusion extracellular to periplasm | L-alanylglycine [extracellular space] <=> L-alanylglycine [periplasm] | several | - | - | -
L-alanylglycine transport via ABC system, periplasmatic | L-alanylglycine [periplasm] + ATP [cytosol] + H2O [cytosol] => ADP [cytosol] + L-alanylglycine [cytosol] + H+ [cytosol] + phosphate [cytosol] | several | - | - | -
L-alanyl-L-histidine diffusion extracellular to periplasm | L-alanyl-L-histidine [extracellular space] <=> L-alanyl-L-histidine [periplasm] | several | - | - | -
L-alanyl-L-histidine transport via ABC system, periplasmatic | L-alanyl-L-histidine [periplasm] + ATP [cytosol] + H2O [cytosol] => ADP [cytosol] + L-alanyl-L-histidine [cytosol] + H+ [cytosol] + phosphate [cytosol] | several | - | - | -
L-alanyl-L-leucine diffusion extracellular to periplasm | L-alanyl-L-leucine [extracellular space] <=> L-alanyl-L-leucine [periplasm] | several | - | - | -
L-alanyl-L-leucine transport via ABC system, periplasmatic | L-alanyl-L-leucine [periplasm] + ATP [cytosol] + H2O [cytosol] => ADP [cytosol] + L-alanyl-L-leucine [cytosol] + H+ [cytosol] + phosphate [cytosol] | several | - | - | -
L-alanyl-L-threonine diffusion extracellular to periplasm | L-alanyl-L-threonine [extracellular space] <=> L-alanyl-L-threonine [periplasm] | several | - | - | -
L-alanyl-L-threonine transport via ABC system, periplasmatic | L-alanyl-L-threonine [periplasm] + ATP [cytosol] + H2O [cytosol] => ADP [cytosol] + L-alanyl-L-threonine [cytosol] + H+ [cytosol] + phosphate [cytosol] | several | - | - | -
D-alanine diffusion extracellular to periplasm | D-alanine [extracellular space] <=> D-alanine [periplasm] | several | - | - | -
D-Alanine Transport via Proton Symport, periplasmatic | D-alanine [periplasm] + H+ [periplasm] <=> D-alanine [cytosol] + H+ [cytosol] | several | - | - | -
L-alanine diffusion extracellular to periplasm | L-alanine [extracellular space] <=> L-alanine [periplasm] | several | - | - | -
Transport of Alanine via Pat4, periplasmatic | L-alanine [periplasm] <=> L-alanine [cytosol] | several | - | - | -
L-alanine transport in via proton symport, periplasmatic | L-alanine [periplasm] + H+ [periplasm] => L-alanine [cytosol] + H+ [cytosol] | several | - | - | -
Allantoin diffusion extracellular to periplasm | Allantoin [extracellular space] <=> Allantoin [periplasm] | several | - | - | -
Allatoin transport in via proton symport, periplasmatic | Allantoin [periplasm] + H+ [periplasm] <=> Allantoin [cytosol] + H+ [cytosol] | several | - | - | -
4-Hydroxyalprazolam Glucuronide diffusion extracellular to periplasm | 4-Hydroxyalprazolam Glucuronide [extracellular space] <=> 4-Hydroxyalprazolam Glucuronide [periplasm] | several | - | - | -
Glucuronate transport in via proton symport 4-Hydroxyalprazolam Glucuronide, periplasmatic | 4-Hydroxyalprazolam Glucuronide [periplasm] + H+ [periplasm] => 4-Hydroxyalprazolam Glucuronide [cytosol] + H+ [cytosol] | several | - | - | -
beta-glucuronidase reaction product export 4-Hydroxyalprazolam, periplasmatic | 4-Hydroxyalprazolam [cytosol] => 4-Hydroxyalprazolam [periplasm] | several | - | - | -
4-Hydroxyalprazolam diffusion extracellular to periplasm | 4-Hydroxyalprazolam [extracellular space] <=> 4-Hydroxyalprazolam [periplasm] | several | - | - | -
Alpha-Hydroxyalprazolam Glucuronide diffusion extracellular to periplasm | Alpha-Hydroxyalprazolam Glucuronide [extracellular space] <=> Alpha-Hydroxyalprazolam Glucuronide [periplasm] | several | - | - | -
Glucuronate transport in via proton symport Alpha-Hydroxyalprazolam Glucuronide, periplasmatic | Alpha-Hydroxyalprazolam Glucuronide [periplasm] + H+ [periplasm] => Alpha-Hydroxyalprazolam Glucuronide [cytosol] + H+ [cytosol] | several | - | - | -
beta-glucuronidase reaction product export Alpha-Hydroxyalprazolam, periplasmatic | Alpha-Hydroxyalprazolam [cytosol] => Alpha-Hydroxyalprazolam [periplasm] | several | - | - | -
Alpha-Hydroxyalprazolam diffusion extracellular to periplasm | Alpha-Hydroxyalprazolam [extracellular space] <=> Alpha-Hydroxyalprazolam [periplasm] | several | - | - | -
Desmethylalfentanil Glucuronide (AM14 Glucuronide) diffusion extracellular to periplasm | Desmethylalfentanil Glucuronide (AM14 Glucuronide) [extracellular space] <=> Desmethylalfentanil Glucuronide (AM14 Glucuronide) [periplasm] | several | - | - | -
Glucuronate transport in via proton symport Desmethylalfentanil Glucuronide (AM14 Glucuronide), periplasmatic | Desmethylalfentanil Glucuronide (AM14 Glucuronide) [periplasm] + H+ [periplasm] => Desmethylalfentanil Glucuronide (AM14 Glucuronide) [cytosol] + H+ [cytosol] | several | - | - | -
beta-glucuronidase reaction product export Desmethylalfentanil (AM14), periplasmatic | Desmethylalfentanil (AM14) [cytosol] => Desmethylalfentanil (AM14) [periplasm] | several | - | - | -
Desmethylalfentanil (AM14) diffusion extracellular to periplasm | Desmethylalfentanil (AM14) [extracellular space] <=> Desmethylalfentanil (AM14) [periplasm] | several | - | - | -
beta-glucuronidase reaction product export AM1c (cyclosporine), periplasmatic | AM1c (cyclosporine) [cytosol] => AM1c (cyclosporine) [periplasm] | several | - | - | -
AM1c (cyclosporine) diffusion extracellular to periplasm | AM1c (cyclosporine) [extracellular space] <=> AM1c (cyclosporine) [periplasm] | several | - | - | -
AM1c-glucuronide (cyclosporine) diffusion extracellular to periplasm | AM1c-glucuronide (cyclosporine) [extracellular space] <=> AM1c-glucuronide (cyclosporine) [periplasm] | several | - | - | -
Glucuronate transport in via proton symport AM1c-glucuronide (cyclosporine), periplasmatic | AM1c-glucuronide (cyclosporine) [periplasm] + H+ [periplasm] => AM1c-glucuronide (cyclosporine) [cytosol] + H+ [cytosol] | several | - | - | -
N-(4-Hydroxyphenyl)Propanamide Glucuronide (AM5 Glucuronide) diffusion extracellular to periplasm | N-(4-Hydroxyphenyl)Propanamide Glucuronide (AM5 Glucuronide) [extracellular space] <=> N-(4-Hydroxyphenyl)Propanamide Glucuronide (AM5 Glucuronide) [periplasm] | several | - | - | -
Glucuronate transport in via proton symport N-(4-Hydroxyphenyl)Propanamide Glucuronide (AM5 Glucuronide), periplasmatic | N-(4-Hydroxyphenyl)Propanamide Glucuronide (AM5 Glucuronide) [periplasm] + H+ [periplasm] => N-(4-Hydroxyphenyl)Propanamide Glucuronide (AM5 Glucuronide) [cytosol] + H+ [cytosol] | several | - | - | -
beta-glucuronidase reaction product export N-(4-Hydroxyphenyl)Propanamide (AM5), periplasmatic | N-(4-Hydroxyphenyl)Propanamide (AM5) [cytosol] => N-(4-Hydroxyphenyl)Propanamide (AM5) [periplasm] | several | - | - | -
N-(4-Hydroxyphenyl)Propanamide (AM5) diffusion extracellular to periplasm | N-(4-Hydroxyphenyl)Propanamide (AM5) [extracellular space] <=> N-(4-Hydroxyphenyl)Propanamide (AM5) [periplasm] | several | - | - | -
Desmethylnoralfentanil Glucuronide (AM6 Glucuronide) diffusion extracellular to periplasm | Desmethylnoralfentanil Glucuronide (AM6 Glucuronide) [extracellular space] <=> Desmethylnoralfentanil Glucuronide (AM6 Glucuronide) [periplasm] | several | - | - | -
Glucuronate transport in via proton symport Desmethylnoralfentanil Glucuronide (AM6 Glucuronide), periplasmatic | Desmethylnoralfentanil Glucuronide (AM6 Glucuronide) [periplasm] + H+ [periplasm] => Desmethylnoralfentanil Glucuronide (AM6 Glucuronide) [cytosol] + H+ [cytosol] | several | - | - | -
beta-glucuronidase reaction product export Desmethylnoralfentanil (AM6), periplasmatic | Desmethylnoralfentanil (AM6) [cytosol] => Desmethylnoralfentanil (AM6) [periplasm] | several | - | - | -
Desmethylnoralfentanil (AM6) diffusion extracellular to periplasm | Desmethylnoralfentanil (AM6) [extracellular space] <=> Desmethylnoralfentanil (AM6) [periplasm] | several | - | - | -
Carboxylamiodarone Glucuronide (M19) diffusion extracellular to periplasm | Carboxylamiodarone Glucuronide (M19) [extracellular space] <=> Carboxylamiodarone Glucuronide (M19) [periplasm] | several | - | - | -
Glucuronate transport in via proton symport Carboxylamiodarone Glucuronide (M19), periplasmatic | Carboxylamiodarone Glucuronide (M19) [periplasm] + H+ [periplasm] => Carboxylamiodarone Glucuronide (M19) [cytosol] + H+ [cytosol] | several | - | - | -
beta-glucuronidase reaction product export Carboxylamiodarone (M12), periplasmatic | Carboxylamiodarone (M12) [cytosol] => Carboxylamiodarone (M12) [periplasm] | several | - | - | -
Carboxylamiodarone (M12) diffusion extracellular to periplasm | Carboxylamiodarone (M12) [extracellular space] <=> Carboxylamiodarone (M12) [periplasm] | several | - | - | -
Amiodarone Glucuronide (M16) diffusion extracellular to periplasm | Amiodarone Glucuronide (M16) [extracellular space] <=> Amiodarone Glucuronide (M16) [periplasm] | several | - | - | -
Glucuronate transport in via proton symport Amiodarone Glucuronide (M16), periplasmatic | Amiodarone Glucuronide (M16) [periplasm] + H+ [periplasm] => Amiodarone Glucuronide (M16) [cytosol] + H+ [cytosol] | several | - | - | -
beta-glucuronidase reaction product export Amiodarone, periplasmatic | Amiodarone [cytosol] => Amiodarone [periplasm] | several | - | - | -
Amiodarone diffusion extracellular to periplasm | Amiodarone [extracellular space] <=> Amiodarone [periplasm] | several | - | - | -
Amantadine M6 Glucuronide diffusion extracellular to periplasm | Amantadine M6 Glucuronide [extracellular space] <=> Amantadine M6 Glucuronide [periplasm] | several | - | - | -
Glucuronate transport in via proton symport Amantadine M6 Glucuronide, periplasmatic | Amantadine M6 Glucuronide [periplasm] + H+ [periplasm] => Amantadine M6 Glucuronide [cytosol] + H+ [cytosol] | several | - | - | -
beta-glucuronidase reaction product export Oxidation Product Of M3 M6, periplasmatic | Oxidation Product Of M3 M6 [cytosol] => Oxidation Product Of M3 M6 [periplasm] | several | - | - | -
Oxidation Product Of M3 M6 diffusion extracellular to periplasm | Oxidation Product Of M3 M6 [extracellular space] <=> Oxidation Product Of M3 M6 [periplasm] | several | - | - | -
4-Aminobenzoylglycine Glucuronide diffusion extracellular to periplasm | 4-Aminobenzoylglycine Glucuronide [extracellular space] <=> 4-Aminobenzoylglycine Glucuronide [periplasm] | several | - | - | -
Glucuronate transport in via proton symport 4-Aminobenzoylglycine Glucuronide, periplasmatic | 4-Aminobenzoylglycine Glucuronide [periplasm] + H+ [periplasm] => 4-Aminobenzoylglycine Glucuronide [cytosol] + H+ [cytosol] | several | - | - | -
beta-glucuronidase reaction product export 4-Aminobenzoylglycine, periplasmatic | 4-Aminobenzoylglycine [cytosol] => 4-Aminobenzoylglycine [periplasm] | several | - | - | -
4-Aminobenzoylglycine diffusion extracellular to periplasm | 4-Aminobenzoylglycine [extracellular space] <=> 4-Aminobenzoylglycine [periplasm] | several | - | - | -
7-Amino Nitrozepam diffusion extracellular to periplasm | 7-Amino Nitrozepam [extracellular space] <=> 7-Amino Nitrozepam [periplasm] | several | - | - | -
Arabinotriose diffusion extracellular to periplasm | Arabinotriose [extracellular space] <=> Arabinotriose [periplasm] | several | - | - | -
D-Arabinose diffusion extracellular to periplasm | D-Arabinose [extracellular space] <=> D-Arabinose [periplasm] | several | - | - | -
D-Arabinose transport via proton symport, periplasmatic | D-Arabinose [periplasm] + H+ [periplasm] <=> D-Arabinose [cytosol] + H+ [cytosol] | several | - | - | -
L-arabinose diffusion extracellular to periplasm | L-arabinose [extracellular space] <=> L-arabinose [periplasm] | several | - | - | -
L-arabinose transport via ABC system, periplasmatic | L-arabinose [periplasm] + ATP [cytosol] + H2O [cytosol] => ADP [cytosol] + L-arabinose [cytosol] + H+ [cytosol] + phosphate [cytosol] | several | 3.6.3.17 | - | -
Arbutin diffusion extracellular to periplasm | Arbutin [extracellular space] <=> Arbutin [periplasm] | several | - | - | -
arbutin transport via PEP:Pyr PTS, periplasmatic | Arbutin [periplasm] + Phosphoenolpyruvate [cytosol] => Arbutin 6-phosphate [cytosol] + Pyruvate [cytosol] | several | - | - | -
L-arginine diffusion extracellular to periplasm | L-arginine [extracellular space] <=> L-arginine [periplasm] | several | - | - | -
Y+Lat2 Utilized Transport, periplasmatic | L-arginine [periplasm] + Ornithine [cytosol] <=> L-arginine [cytosol] + Ornithine [periplasm] | several | - | - | -
ornithine transport via ABC system, periplasmatic | ATP [cytosol] + H2O [cytosol] + Ornithine [periplasm] => ADP [cytosol] + H+ [cytosol] + Ornithine [cytosol] + phosphate [cytosol] | several | 3.6.3.21 | - | -
orntithine reversible transport in via proton symport, periplasmatic | H+ [periplasm] + Ornithine [periplasm] <=> H+ [cytosol] + Ornithine [cytosol] | several | - | - | -
putrescine/ornithine antiporter, periplasmatic | Ornithine [cytosol] + Putrescine [periplasm] <=> Ornithine [periplasm] + Putrescine [cytosol] | several | - | - | -
Ornithine diffusion extracellular to periplasm | Ornithine [extracellular space] <=> Ornithine [periplasm] | several | - | - | -
L-aspartate diffusion extracellular to periplasm | L-aspartate [extracellular space] <=> L-aspartate [periplasm] | several | - | - | -
L-aspartate transport via ABC system, periplasmatic | L-aspartate [periplasm] + ATP [cytosol] + H2O [cytosol] => ADP [cytosol] + L-aspartate [cytosol] + H+ [cytosol] + phosphate [cytosol] | several | 3.6.3.21 | - | -
Aspartate transport via proton symport (2 H) irreversible, periplasmatic | L-aspartate [periplasm] + 2 H+ [periplasm] => L-aspartate [cytosol] + 2 H+ [cytosol] | several | - | - | -
L-asparate transport via proton symport (3 H), periplasmatic | L-aspartate [periplasm] + 3 H+ [periplasm] => L-aspartate [cytosol] + 3 H+ [cytosol] | several | - | - | -
beta-glucuronidase reaction product export atorvastatin-acid, periplasmatic | atorvastatin-acid [cytosol] => atorvastatin-acid [periplasm] | several | - | - | -
atorvastatin-acid diffusion extracellular to periplasm | atorvastatin-acid [extracellular space] <=> atorvastatin-acid [periplasm] | several | - | - | -
atorvastatin-acyl-glucuronide / G2 diffusion extracellular to periplasm | atorvastatin-acyl-glucuronide / G2 [extracellular space] <=> atorvastatin-acyl-glucuronide / G2 [periplasm] | several | - | - | -
Glucuronate transport in via proton symport atorvastatin-acyl-glucuronide / G2, periplasmatic | atorvastatin-acyl-glucuronide / G2 [periplasm] + H+ [periplasm] => atorvastatin-acyl-glucuronide / G2 [cytosol] + H+ [cytosol] | several | - | - | -
atorvastatin-ether-glucuronide -G1 diffusion extracellular to periplasm | atorvastatin-ether-glucuronide -G1 [extracellular space] <=> atorvastatin-ether-glucuronide -G1 [periplasm] | several | - | - | -
Glucuronate transport in via proton symport atorvastatin-ether-glucuronide -G1, periplasmatic | atorvastatin-ether-glucuronide -G1 [periplasm] + H+ [periplasm] => atorvastatin-ether-glucuronide -G1 [cytosol] + H+ [cytosol] | several | - | - | -
atorvastatin-lactone-ether-glucuronide / G3 diffusion extracellular to periplasm | atorvastatin-lactone-ether-glucuronide / G3 [extracellular space] <=> atorvastatin-lactone-ether-glucuronide / G3 [periplasm] | several | - | - | -
Glucuronate transport in via proton symport atorvastatin-lactone-ether-glucuronide / G3, periplasmatic | atorvastatin-lactone-ether-glucuronide / G3 [periplasm] + H+ [periplasm] => atorvastatin-lactone-ether-glucuronide / G3 [cytosol] + H+ [cytosol] | several | - | - | -
beta-glucuronidase reaction product export atorvastatin-lactone, periplasmatic | atorvastatin-lactone [cytosol] => atorvastatin-lactone [periplasm] | several | - | - | -
atorvastatin-lactone diffusion extracellular to periplasm | atorvastatin-lactone [extracellular space] <=> atorvastatin-lactone [periplasm] | several | - | - | -
(R)-3-hydroxybutyrate diffusion extracellular to periplasm | (R)-3-hydroxybutyrate [extracellular space] <=> (R)-3-hydroxybutyrate [periplasm] | several | - | - | -
Transport of (R)-3-hydroxybutanoate [extraorganism-cytosol](passive), periplasmatic | (R)-3-hydroxybutyrate [periplasm] <=> (R)-3-hydroxybutyrate [cytosol] | several | - | - | -
Bis-(P-Hydroxy-Phenyl)-Pyridyl-2-Methane Glucuronide diffusion extracellular to periplasm | Bis-(P-Hydroxy-Phenyl)-Pyridyl-2-Methane Glucuronide [extracellular space] <=> Bis-(P-Hydroxy-Phenyl)-Pyridyl-2-Methane Glucuronide [periplasm] | several | - | - | -
Glucuronate transport in via proton symport Bis-(P-Hydroxy-Phenyl)-Pyridyl-2-Methane Glucuronide, periplasmatic | Bis-(P-Hydroxy-Phenyl)-Pyridyl-2-Methane Glucuronide [periplasm] + H+ [periplasm] => Bis-(P-Hydroxy-Phenyl)-Pyridyl-2-Methane Glucuronide [cytosol] + H+ [cytosol] | several | - | - | -
beta-glucuronidase reaction product export (Bis-(P-Hydroxyphenyl)-Pyridyl-2-Methane, periplasmatic | (Bis-(P-Hydroxyphenyl)-Pyridyl-2-Methane [cytosol] => (Bis-(P-Hydroxyphenyl)-Pyridyl-2-Methane [periplasm] | several | - | - | -
(Bis-(P-Hydroxyphenyl)-Pyridyl-2-Methane diffusion extracellular to periplasm | (Bis-(P-Hydroxyphenyl)-Pyridyl-2-Methane [extracellular space] <=> (Bis-(P-Hydroxyphenyl)-Pyridyl-2-Methane [periplasm] | several | - | - | -
beta-glucuronidase reaction product export BILR 355, periplasmatic | BILR 355 [cytosol] => BILR 355 [periplasm] | several | - | - | -
BILR 355 diffusion extracellular to periplasm | BILR 355 [extracellular space] <=> BILR 355 [periplasm] | several | - | - | -
BILR M10 diffusion extracellular to periplasm | BILR M10 [extracellular space] <=> BILR M10 [periplasm] | several | - | - | -
Glucuronate transport in via proton symport BILR M10, periplasmatic | BILR M10 [periplasm] + H+ [periplasm] => BILR M10 [cytosol] + H+ [cytosol] | several | - | - | -
BILR M12 diffusion extracellular to periplasm | BILR M12 [extracellular space] <=> BILR M12 [periplasm] | several | - | - | -
Glucuronate transport in via proton symport BILR M12, periplasmatic | BILR M12 [periplasm] + H+ [periplasm] => BILR M12 [cytosol] + H+ [cytosol] | several | - | - | -
beta-glucuronidase reaction product export BILR M14, periplasmatic | BILR M14 [cytosol] => BILR M14 [periplasm] | several | - | - | -
BILR M14 diffusion extracellular to periplasm | BILR M14 [extracellular space] <=> BILR M14 [periplasm] | several | - | - | -
BILR M15 diffusion extracellular to periplasm | BILR M15 [extracellular space] <=> BILR M15 [periplasm] | several | - | - | -
Glucuronate transport in via proton symport BILR M15, periplasmatic | BILR M15 [periplasm] + H+ [periplasm] => BILR M15 [cytosol] + H+ [cytosol] | several | - | - | -
BILR M16 diffusion extracellular to periplasm | BILR M16 [extracellular space] <=> BILR M16 [periplasm] | several | - | - | -
Glucuronate transport in via proton symport BILR M16, periplasmatic | BILR M16 [periplasm] + H+ [periplasm] => BILR M16 [cytosol] + H+ [cytosol] | several | - | - | -
beta-glucuronidase reaction product export BILR M7, periplasmatic | BILR M7 [cytosol] => BILR M7 [periplasm] | several | - | - | -
BILR M7 diffusion extracellular to periplasm | BILR M7 [extracellular space] <=> BILR M7 [periplasm] | several | - | - | -
Bosentan Glucuronide diffusion extracellular to periplasm | Bosentan Glucuronide [extracellular space] <=> Bosentan Glucuronide [periplasm] | several | - | - | -
Glucuronate transport in via proton symport Bosentan Glucuronide, periplasmatic | Bosentan Glucuronide [periplasm] + H+ [periplasm] => Bosentan Glucuronide [cytosol] + H+ [cytosol] | several | - | - | -
beta-glucuronidase reaction product export Bosentan, periplasmatic | Bosentan [cytosol] => Bosentan [periplasm] | several | - | - | -
Bosentan diffusion extracellular to periplasm | Bosentan [extracellular space] <=> Bosentan [periplasm] | several | - | - | -
Benzamide transport via proton symport, periplasm | Benzamide [periplasm] + H+ [periplasm] <=> Benzamide [cytosol] + H+ [cytosol] | several | - | - | -
Benzoic Acid Glucuronide diffusion extracellular to periplasm | Benzoic Acid Glucuronide [extracellular space] <=> Benzoic Acid Glucuronide [periplasm] | several | - | - | -
Glucuronate transport in via proton symport Benzoic Acid Glucuronide, periplasmatic | Benzoic Acid Glucuronide [periplasm] + H+ [periplasm] => Benzoic Acid Glucuronide [cytosol] + H+ [cytosol] | several | - | - | -
beta-glucuronidase reaction product export Benzoate, periplasmatic | benzoate [cytosol] => benzoate [periplasm] | several | - | - | -
benzoate diffusion extracellular to periplasm | benzoate [extracellular space] <=> benzoate [periplasm] | several | - | - | -
chenodeoxycholate diffusion extracellular to periplasm | chenodeoxycholate [extracellular space] <=> chenodeoxycholate [periplasm] | several | - | - | -
calcium(2+) diffusion extracellular to periplasm | calcium(2+) [extracellular space] <=> calcium(2+) [periplasm] | several | 3.6.3.8 | - | -
Calcium transport via proton antiport, irreversible, periplasmatic | calcium(2+) [periplasm] + H+ [cytosol] => calcium(2+) [cytosol] + H+ [periplasm] | several | - | - | -
S-carboxy ibuprofen glucuronide diffusion extracellular to periplasm | S-carboxy ibuprofen glucuronide [extracellular space] <=> S-carboxy ibuprofen glucuronide [periplasm] | several | - | - | -
Glucuronate transport in via proton symport (in),S-carboxy ibuprofen glucuronide, periplasmatic | S-carboxy ibuprofen glucuronide [periplasm] + H+ [periplasm] => S-carboxy ibuprofen glucuronide [cytosol] + H+ [cytosol] | several | - | - | -
beta-glucuronidase reaction product export,S-carboxy ibuprofen, periplasmatic | S-carboxy ibuprofen [cytosol] => S-carboxy ibuprofen [periplasm] | several | - | - | -
S-carboxy ibuprofen diffusion extracellular to periplasm | S-carboxy ibuprofen [extracellular space] <=> S-carboxy ibuprofen [periplasm] | several | - | - | -
Cob(I)alamin diffusion extracellular to periplasm | Cob(I)alamin [extracellular space] <=> Cob(I)alamin [periplasm] | several | - | - | -
Cob(1)alamin transport via ABC system, periplasmatic | ATP [cytosol] + Cob(I)alamin [periplasm] + H2O [cytosol] => ADP [cytosol] + Cob(I)alamin [cytosol] + H+ [cytosol] + phosphate [cytosol] | several | 3.6.3.33 | - | -
Cobalamin secretion, periplasmatic | Cob(I)alamin [cytosol] => Cob(I)alamin [periplasm] | several | - | - | -
Cob(II)alamin diffusion extracellular to periplasm | Cob(II)alamin [extracellular space] <=> Cob(II)alamin [periplasm] | several | - | - | -
Cob(II)alamin transport via ABC system, periplasmatic | ATP [cytosol] + Cob(II)alamin [periplasm] + H2O [cytosol] => ADP [cytosol] + Cob(II)alamin [cytosol] + H+ [cytosol] + phosphate [cytosol] | several | - | - | -
Release of B12 by SIMPle Diffusion, periplasmatic | Adenosylcobalamin [cytosol] => Adenosylcobalamin [periplasm] | several | - | - | -
Carbamazepine Glucuronide diffusion extracellular to periplasm | Carbamazepine Glucuronide [extracellular space] <=> Carbamazepine Glucuronide [periplasm] | several | - | - | -
Glucuronate transport in via proton symport Carbamazepine Glucuronide, periplasmatic | Carbamazepine Glucuronide [periplasm] + H+ [periplasm] => Carbamazepine Glucuronide [cytosol] + H+ [cytosol] | several | - | - | -
beta-glucuronidase reaction product export Carbamazepine, periplasmatic | Carbamazepine [cytosol] => Carbamazepine [periplasm] | several | - | - | -
Carbamazepine diffusion extracellular to periplasm | Carbamazepine [extracellular space] <=> Carbamazepine [periplasm] | several | - | - | -
cadmium transport out via ABC system, periplasmatic | ATP [cytosol] + Cadmium [cytosol] + H2O [cytosol] => ADP [cytosol] + Cadmium [periplasm] + H+ [cytosol] + phosphate [cytosol] | several | - | - | -
Cadmium diffusion extracellular to periplasm | Cadmium [extracellular space] <=> Cadmium [periplasm] | several | - | - | -
CD6168 Glucuronide diffusion extracellular to periplasm | CD6168 Glucuronide [extracellular space] <=> CD6168 Glucuronide [periplasm] | several | - | - | -
Glucuronate transport in via proton symport CD6168 Glucuronide, periplasmatic | CD6168 Glucuronide [periplasm] + H+ [periplasm] => CD6168 Glucuronide [cytosol] + H+ [cytosol] | several | - | - | -
beta-glucuronidase reaction product export CD6168, periplasmatic | CD6168 [cytosol] => CD6168 [periplasm] | several | - | - | -
CD6168 diffusion extracellular to periplasm | CD6168 [extracellular space] <=> CD6168 [periplasm] | several | - | - | -
L-cysteinylglycine diffusion extracellular to periplasm | L-cysteinylglycine [extracellular space] <=> L-cysteinylglycine [periplasm] | several | - | - | -
L-cysteinylglycine transport via ABC system, periplasmatic | ATP [cytosol] + L-cysteinylglycine [periplasm] + H2O [cytosol] => ADP [cytosol] + L-cysteinylglycine [cytosol] + H+ [cytosol] + phosphate [cytosol] | several | - | - | -
Chloramphenicol 3-Glucuronide diffusion extracellular to periplasm | Chloramphenicol 3-Glucuronide [extracellular space] <=> Chloramphenicol 3-Glucuronide [periplasm] | several | - | - | -
Glucuronate transport in via proton symport Chloramphenicol 3-Glucuronide, periplasmatic | Chloramphenicol 3-Glucuronide [periplasm] + H+ [periplasm] => Chloramphenicol 3-Glucuronide [cytosol] + H+ [cytosol] | several | - | - | -
beta-glucuronidase reaction product export Chloramphenicol, periplasmatic | Chloramphenicol [cytosol] => Chloramphenicol [periplasm] | several | - | - | -
Chloramphenicol diffusion extracellular to periplasm | Chloramphenicol [extracellular space] <=> Chloramphenicol [periplasm] | several | - | - | -
Cholate diffusion extracellular to periplasm | Cholate [extracellular space] <=> Cholate [periplasm] | several | - | - | -
Citrate diffusion extracellular to periplasm | Citrate [extracellular space] <=> Citrate [periplasm] | several | - | - | -
citrate transport in via proton symport, periplasmatic | Citrate [periplasm] + H+ [periplasm] => Citrate [cytosol] + H+ [cytosol] | several | - | - | -
Citrate transport via succinate antiport, periplasmatic | Citrate [periplasm] + Succinate [cytosol] <=> Citrate [cytosol] + Succinate [periplasm] | several | - | - | -
succinate transport via proton symport (2 H), periplasmatic | 2 H+ [periplasm] + Succinate [periplasm] => 2 H+ [cytosol] + Succinate [cytosol] | several | - | - | -
Succinate transport via diffusion, periplasmatic | Succinate [cytosol] <=> Succinate [periplasm] | several | - | - | -
Succintate transport via proton symport (3 H), periplasmatic | 3 H+ [periplasm] + Succinate [periplasm] => 3 H+ [cytosol] + Succinate [cytosol] | several | - | - | -
Succinate diffusion extracellular to periplasm | Succinate [extracellular space] <=> Succinate [periplasm] | several | - | - | -
Carboxycelecoxib Glucuronide diffusion extracellular to periplasm | Carboxycelecoxib Glucuronide [extracellular space] <=> Carboxycelecoxib Glucuronide [periplasm] | several | - | - | -
Glucuronate transport in via proton symport Carboxycelecoxib Glucuronide, periplasmatic | Carboxycelecoxib Glucuronide [periplasm] + H+ [periplasm] => Carboxycelecoxib Glucuronide [cytosol] + H+ [cytosol] | several | - | - | -
beta-glucuronidase reaction product export Carboxycelecoxib, periplasmatic | Carboxycelecoxib [cytosol] => Carboxycelecoxib [periplasm] | several | - | - | -
Carboxycelecoxib diffusion extracellular to periplasm | Carboxycelecoxib [extracellular space] <=> Carboxycelecoxib [periplasm] | several | - | - | -
Celecoxib Glucuronide diffusion extracellular to periplasm | Celecoxib Glucuronide [extracellular space] <=> Celecoxib Glucuronide [periplasm] | several | - | - | -
Glucuronate transport in via proton symport Celecoxib Glucuronide, periplasmatic | Celecoxib Glucuronide [periplasm] + H+ [periplasm] => Celecoxib Glucuronide [cytosol] + H+ [cytosol] | several | - | - | -
beta-glucuronidase reaction product export Celecoxib, periplasmatic | Celecoxib [cytosol] => Celecoxib [periplasm] | several | - | - | -
Celecoxib diffusion extracellular to periplasm | Celecoxib [extracellular space] <=> Celecoxib [periplasm] | several | - | - | -
beta-glucuronidase reaction product export Clopidogrel Carboxylic Acid, periplasmatic | Clopidogrel Carboxylic Acid [cytosol] => Clopidogrel Carboxylic Acid [periplasm] | several | - | - | -
Clopidogrel Carboxylic Acid diffusion extracellular to periplasm | Clopidogrel Carboxylic Acid [extracellular space] <=> Clopidogrel Carboxylic Acid [periplasm] | several | - | - | -
Clopidogrel Acyl-Beta-D-Glucuronide diffusion extracellular to periplasm | Clopidogrel Acyl-Beta-D-Glucuronide [extracellular space] <=> Clopidogrel Acyl-Beta-D-Glucuronide [periplasm] | several | - | - | -
Glucuronate transport in via proton symport Clopidogrel Acyl-Beta-D-Glucuronide, periplasmatic | Clopidogrel Acyl-Beta-D-Glucuronide [periplasm] + H+ [periplasm] => Clopidogrel Acyl-Beta-D-Glucuronide [cytosol] + H+ [cytosol] | several | - | - | -
Chloride diffusion extracellular to periplasm | Chloride [extracellular space] <=> Chloride [periplasm] | several | - | - | -
Major Facilitator(MFS) TCDB:2.A.1.14.6, periplasmatic | Chloride [periplasm] <=> Chloride [cytosol] | several | - | - | -
carbon dioxide diffusion extracellular to periplasm | CO2 [extracellular space] <=> CO2 [periplasm] | several | - | - | -
CO2 Transporter via Diffusion, periplasmatic | CO2 [periplasm] <=> CO2 [cytosol] | several | - | - | -
Co2+ diffusion extracellular to periplasm | Co2+ [extracellular space] <=> Co2+ [periplasm] | several | - | - | -
cobalt transport in/out via permease (no H+), periplasmatic | Co2+ [cytosol] <=> Co2+ [periplasm] | several | - | - | -
L-Carnitine diffusion extracellular to periplasm | L-Carnitine [extracellular space] <=> L-Carnitine [periplasm] | several | - | - | -
Carnitine/butyrobetaine antiporter, periplasmatic | L-Carnitine [periplasm] + gamma-butyrobetaine [cytosol] <=> L-Carnitine [cytosol] + gamma-butyrobetaine [periplasm] | several | - | - | -
gamma-butyrobetaine diffusion extracellular to periplasm | gamma-butyrobetaine [extracellular space] <=> gamma-butyrobetaine [periplasm] | several | - | - | -
beta-glucuronidase reaction product export cerivastatin-M1, periplasmatic | cerivastatin-M1 [cytosol] => cerivastatin-M1 [periplasm] | several | - | - | -
cerivastatin-M1 diffusion extracellular to periplasm | cerivastatin-M1 [extracellular space] <=> cerivastatin-M1 [periplasm] | several | - | - | -

Subsystem: Transport, periplasmatic